Metabolic pathways - Brucella abortus bv. 6 870 (part 3 of 7)
KEGG pathway babr01100
Organism: Brucella abortus bv. 6 870 (Prokaryotes > Bacteria > Alphaproteobacteria > Brucella)
The steps and any description are KEGG's general ones. This genome's genes are matched to them by orthology.

[Leucine biosynthesis, 2-oxoisovalerate => 2-oxoisocaproate (module M00432, complete in this genome)]
(3) (2R,3S)-3-Isopropylmalate <=> 4-Methyl-2-oxopentanoate. (2R,3S)-3-Isopropylmalate + NAD+ <=> (2S)-2-Isopropyl-3-oxosuccinate + NADH + H+ (R04426, EC 1.1.1.85). Catalysed by 3-isopropylmalate dehydrogenase: leuB (DO74_2758). Then: 4-Methyl-2-oxopentanoate + CO2 <=> (2S)-2-Isopropyl-3-oxosuccinate (R01652). Non-enzymatic.

[Fatty acid biosynthesis, initiation (module M00082, complete in this genome)]
(1) Acetyl-CoA <=> Malonyl-CoA. ATP + Acetyl-CoA + HCO3- <=> ADP + Orthophosphate + Malonyl-CoA (R00742, EC 6.4.1.2). Catalysed by acetyl-CoA carboxylase, biotin carboxylase subunit: accC (DO74_974); acetyl-CoA carboxylase carboxyl transferase subunit alpha: accA (DO74_2011); acetyl-CoA carboxylase carboxyl transferase subunit beta: accD (DO74_1937); acetyl-CoA carboxylase biotin carboxyl carrier protein: accB (DO74_973).
(2) Malonyl-CoA <=> Malonyl-[acyl-carrier protein]. Malonyl-CoA + Acyl-carrier protein <=> CoA + Malonyl-[acyl-carrier protein] (R01626, EC 2.3.1.39). Catalysed by [acyl-carrier-protein] S-malonyltransferase: fabD (DO74_1397).
(3) From the substrate of step 1: Acetyl-CoA <=> Acetyl-[acyl-carrier protein]. Reaction R01624. No gene is listed for this step.
(4) Acetyl-[acyl-carrier protein] + Malonyl-[acyl-carrier protein] <=> Acetoacetyl-[acp]. Reaction R04355 (DO74_1874, DO74_1023, DO74_1024, fabF), as in step 1 of module M00083.
- Alternative to steps 3-4: Acetyl-CoA + Malonyl-[acyl-carrier protein] <=> Acetoacetyl-[acp]. Acetyl-CoA + Malonyl-[acyl-carrier protein] <=> Acetoacetyl-[acp] + CoA + CO2 (R10707, EC 2.3.1.180). Catalysed by 3-oxoacyl-[acyl-carrier-protein] synthase III: fabH (DO74_1096), DO74_3128.

[Lipoic acid biosynthesis, plants and bacteria, octanoyl-ACP => dihydrolipoyl-E2/H (module M00881, complete in this genome)]
(1) Octanoyl-[acp] <=> [Lipoyl-carrier protein E2]-N6-octanoyl-L-lysine. Octanoyl-[acp] + Lipoyl-carrier protein E2 <=> [Lipoyl-carrier protein E2]-N6-octanoyl-L-lysine + Acyl-carrier protein (R12427, EC 2.3.1.181). Catalysed by lipoyl(octanoyl) transferase: lipB (DO74_3036).
(2) [Lipoyl-carrier protein E2]-N6-octanoyl-L-lysine <=> Enzyme N6-(dihydrolipoyl)lysine. [Lipoyl-carrier protein E2]-N6-octanoyl-L-lysine + [Fe-S] cluster scaffold protein carrying a [4Fe-4S]2+ cluster + 2 S-Adenosyl-L-methionine + 2 Reduced [2Fe-2S] ferredoxin + 8 H+ <=> Enzyme N6-(dihydrolipoyl)lysine + [Fe-S] cluster scaffold protein + 2 Hydrogen sulfide + 4 Fe2+ + 2 L-Methionine + 2 5'-Deoxyadenosine + 2 Oxidized [2Fe-2S] ferredoxin (R12423, EC 2.8.1.8). Catalysed by lipoyl synthase: lipA (DO74_759).
(3) From the substrate of step 1: Octanoyl-[acp] <=> [Glycine cleavage system H]-N6-octanoyl-L-lysine. Octanoyl-[acp] + Glycine cleavage system H <=> [Glycine cleavage system H]-N6-octanoyl-L-lysine + Acyl-carrier protein (R12428, EC 2.3.1.181). Catalysed by lipoyl(octanoyl) transferase: lipB.
(4) [Glycine cleavage system H]-N6-octanoyl-L-lysine <=> Dihydrolipoylprotein. [Glycine cleavage system H]-N6-octanoyl-L-lysine + [Fe-S] cluster scaffold protein carrying a [4Fe-4S]2+ cluster + 2 S-Adenosyl-L-methionine + 2 Reduced [2Fe-2S] ferredoxin + 8 H+ <=> Dihydrolipoylprotein + [Fe-S] cluster scaffold protein + 2 Hydrogen sulfide + 4 Fe2+ + 2 L-Methionine + 2 5'-Deoxyadenosine + 2 Oxidized [2Fe-2S] ferredoxin (R12424, EC 2.8.1.8). Catalysed by lipoyl synthase: lipA.

[Guanine ribonucleotide degradation, GMP => Urate (module M00959, complete in this genome)]
(1) GMP <=> Guanosine. GMP + H2O <=> Guanosine + Orthophosphate (R01227, EC 3.1.3.5). Catalysed by 5'/3'-nucleotidase: surE.
(2) Guanosine <=> Guanine. Guanosine + Orthophosphate <=> Guanine + alpha-D-Ribose 1-phosphate (R02147, EC 2.4.2.1). Catalysed by purine-nucleoside/S-methyl-5'-thioadenosine phosphorylase / adenosine deaminase: DO74_387.
(3) Guanine <=> Xanthine. Guanine + H2O <=> Xanthine + Ammonia (R01676, EC 3.5.4.3). Catalysed by guanine deaminase: guaD (DO74_1488).
(4) Xanthine <=> Urate. Reaction R02103 (xdhA, xdhB), as in step 7 of module M00958.

[Serine biosynthesis, glycerate-3P => serine (module M00020, complete in this genome)]
(1) 3-Phospho-D-glycerate <=> 3-Phosphonooxypyruvate. 3-Phospho-D-glycerate + NAD+ <=> 3-Phosphonooxypyruvate + NADH + H+ (R01513, EC 1.1.1.95). Catalysed by D-3-phosphoglycerate dehydrogenase / 2-oxoglutarate reductase: serA (DO74_238), DO74_3161.
(2) 3-Phosphonooxypyruvate <=> O-Phospho-L-serine. O-Phospho-L-serine + 2-Oxoglutarate <=> 3-Phosphonooxypyruvate + L-Glutamate (R04173, EC 2.6.1.52). Catalysed by phosphoserine aminotransferase: DO74_236.
(3) O-Phospho-L-serine <=> L-Serine. O-Phospho-L-serine + H2O <=> L-Serine + Orthophosphate (R00582, EC 3.1.3.3). Catalysed by phosphoserine phosphatase: serB (DO74_512).

[Proline biosynthesis, glutamate => proline (module M00015, complete in this genome)]
(1) L-Glutamate <=> L-Glutamyl 5-phosphate. ATP + L-Glutamate <=> ADP + L-Glutamyl 5-phosphate (R00239, EC 2.7.2.11). Catalysed by glutamate 5-kinase: proB (DO74_98).
(2) L-Glutamyl 5-phosphate <=> L-Glutamate 5-semialdehyde. L-Glutamate 5-semialdehyde + Orthophosphate + NADP+ <=> L-Glutamyl 5-phosphate + NADPH + H+ (R03313, EC 1.2.1.41). Catalysed by glutamate-5-semialdehyde dehydrogenase: proA (DO74_99).
(3) L-Glutamate 5-semialdehyde <=> (S)-1-Pyrroline-5-carboxylate. L-Glutamate 5-semialdehyde <=> (S)-1-Pyrroline-5-carboxylate + H2O (R03314). Non-enzymatic.
(4) (S)-1-Pyrroline-5-carboxylate <=> L-Proline. L-Proline + NADP+ <=> (S)-1-Pyrroline-5-carboxylate + NADPH + H+ (R01251, EC 1.5.1.2). Catalysed by pyrroline-5-carboxylate reductase: proC (DO74_2858).

[Propanoyl-CoA metabolism, propanoyl-CoA => succinyl-CoA (module M00741, complete in this genome)]
(1) Propanoyl-CoA <=> (S)-Methylmalonyl-CoA. ATP + Propanoyl-CoA + HCO3- <=> ADP + Orthophosphate + (S)-Methylmalonyl-CoA (R01859, EC 6.4.1.3). Catalysed by propionyl-CoA carboxylase alpha subunit: pccA (DO74_701); propionyl-CoA carboxylase beta subunit: pccB (DO74_702).
(2) (S)-Methylmalonyl-CoA <=> (R)-Methylmalonyl-CoA. (R)-Methylmalonyl-CoA <=> (S)-Methylmalonyl-CoA (R02765, EC 5.1.99.1). Catalysed by methylmalonyl-CoA/ethylmalonyl-CoA epimerase: mce (DO74_1054).
(3) (R)-Methylmalonyl-CoA <=> Succinyl-CoA (R00833, EC 5.4.99.2). Catalysed by methylmalonyl-CoA mutase: DO74_699.

[UDP-Glc biosynthesis, Glc => UDP-Glc (module M00549, complete in this genome)]
(1) alpha-D-Glucose <=> alpha-D-Glucose 6-phosphate. ATP + alpha-D-Glucose <=> ADP + alpha-D-Glucose 6-phosphate (R01786, EC 2.7.1.2). Catalysed by glucokinase: glk (DO74_2601).
(2) alpha-D-Glucose 6-phosphate <=> D-Glucose 1-phosphate. D-Glucose 1-phosphate <=> alpha-D-Glucose 6-phosphate (R00959, EC 5.4.2.2). Catalysed by phosphoglucomutase: pgm (DO74_1805).
(3) D-Glucose 1-phosphate <=> UDP-glucose. UTP + D-Glucose 1-phosphate <=> Diphosphate + UDP-glucose (R00289, EC 2.7.7.9). Catalysed by UTP--glucose-1-phosphate uridylyltransferase: galU (DO74_2375).

[Betaine biosynthesis, choline => betaine (module M00555, complete in this genome)]
(1) Choline <=> Betaine aldehyde. Choline + Acceptor <=> Betaine aldehyde + Reduced acceptor (R01025, EC 1.1.99.1). Catalysed by choline dehydrogenase: DO74_1309.
(2) Betaine aldehyde <=> Betaine. Betaine aldehyde + NAD+ + H2O <=> Betaine + NADH + 2 H+ (R02565, EC 1.2.1.8). Catalysed by betaine-aldehyde dehydrogenase: betB (DO74_1310). Alternatively: Betaine aldehyde + NADP+ + H2O <=> Betaine + NADPH + 2 H+ (R02566, EC 1.2.1.8). Catalysed by betaine-aldehyde dehydrogenase: betB.

[Phosphatidylcholine (PC) biosynthesis, PE => PC (module M00091, complete in this genome)]
(1) Phosphatidylethanolamine <=> Phosphatidyl-N-methylethanolamine. S-Adenosyl-L-methionine + Phosphatidylethanolamine <=> S-Adenosyl-L-homocysteine + Phosphatidyl-N-methylethanolamine (R02056, EC 2.1.1.17). Catalysed by phosphatidylethanolamine/phosphatidyl-N-methylethanolamine N-methyltransferase: DO74_1915.
(2) Phosphatidyl-N-methylethanolamine <=> Phosphatidyl-N-dimethylethanolamine. S-Adenosyl-L-methionine + Phosphatidyl-N-methylethanolamine <=> S-Adenosyl-L-homocysteine + Phosphatidyl-N-dimethylethanolamine (R03424, EC 2.1.1.71). Catalysed by phosphatidylethanolamine/phosphatidyl-N-methylethanolamine N-methyltransferase: DO74_1915.
(3) Phosphatidyl-N-dimethylethanolamine <=> Phosphatidylcholine. S-Adenosyl-L-methionine + Phosphatidyl-N-dimethylethanolamine <=> S-Adenosyl-L-homocysteine + Phosphatidylcholine (R01320, EC 2.1.1.71). Catalysed by phosphatidylethanolamine/phosphatidyl-N-methylethanolamine N-methyltransferase: DO74_1915.

[Phosphatidylethanolamine (PE) biosynthesis, PA => PS => PE (module M00093, complete in this genome)]
(1) Phosphatidate <=> CDP-diacylglycerol. CTP + Phosphatidate <=> Diphosphate + CDP-diacylglycerol (R01799, EC 2.7.7.41). Catalysed by phosphatidate cytidylyltransferase: DO74_730.
(2) CDP-diacylglycerol <=> Phosphatidylserine. CDP-diacylglycerol + L-Serine <=> CMP + Phosphatidylserine (R01800, EC 2.7.8.8). Catalysed by CDP-diacylglycerol---serine O-phosphatidyltransferase: pssA (DO74_1408).
(3) Phosphatidylserine <=> Phosphatidylethanolamine. Phosphatidylserine <=> Phosphatidylethanolamine + CO2 (R02055, EC 4.1.1.65). Catalysed by phosphatidylserine decarboxylase: DO74_1409.

[Arginine biosynthesis, ornithine => arginine (module M00844, complete in this genome)]
(1) Carbamoyl phosphate + L-Ornithine <=> L-Citrulline. Carbamoyl phosphate + L-Ornithine <=> Orthophosphate + L-Citrulline (R01398, EC 2.1.3.3). Catalysed by ornithine carbamoyltransferase: argF (DO74_1536).
(2) L-Citrulline + L-Aspartate <=> N-(L-Arginino)succinate. ATP + L-Citrulline + L-Aspartate <=> AMP + Diphosphate + N-(L-Arginino)succinate (R01954, EC 6.3.4.5). Catalysed by argininosuccinate synthase: argG (DO74_1790).
(3) N-(L-Arginino)succinate <=> L-Arginine + Fumarate. N-(L-Arginino)succinate <=> Fumarate + L-Arginine (R01086, EC 4.3.2.1). Catalysed by argininosuccinate lyase: argH (DO74_2058).

[UDP-Xyl/L-Ara biosynthesis, UDP-Glc => UDP-Xyl => UDP-L-Ala (module M00997, complete in this genome)]
(1) UDP-glucose <=> UDP-glucuronate. UDP-glucose + H2O + 2 NAD+ <=> UDP-glucuronate + 2 NADH + 2 H+ (R00286, EC 1.1.1.22). Catalysed by UDPglucose 6-dehydrogenase: DO74_3079.
(2) UDP-glucuronate <=> UDP-D-xylose. UDP-glucuronate <=> UDP-D-xylose + CO2 (R01384, EC 4.1.1.35). Catalysed by UDP-glucuronate decarboxylase: DO74_3082.
(3) UDP-D-xylose <=> UDP-L-arabinose. UDP-L-arabinose <=> UDP-D-xylose (R01473, EC 5.1.3.5). Catalysed by UDP-arabinose 4-epimerase: galE (DO74_3081).

[Cysteine biosynthesis, serine => cysteine (module M00021, complete in this genome)]
(1) L-Serine <=> O-Acetyl-L-serine. L-Serine + Acetyl-CoA <=> O-Acetyl-L-serine + CoA (R00586, EC 2.3.1.30). Catalysed by serine O-acetyltransferase: cysE (DO74_631).
(2) O-Acetyl-L-serine + Hydrogen sulfide <=> L-Cysteine. O-Acetyl-L-serine + Hydrogen sulfide <=> L-Cysteine + Acetate (R00897, EC 2.5.1.47). Catalysed by cysteine synthase: cysK (DO74_2071), DO74_833.

[Polyamine biosynthesis, arginine => ornithine => putrescine (module M00134, complete in this genome)]
(1) L-Arginine <=> L-Ornithine. L-Arginine + H2O <=> L-Ornithine + Urea (R00551, EC 3.5.3.1). Catalysed by arginase: rocF (DO74_2748).
(2) L-Ornithine <=> Putrescine. L-Ornithine <=> Putrescine + CO2 (R00670, EC 4.1.1.17). Catalysed by ornithine decarboxylase: DO74_2349.

[Glutathione biosynthesis, glutamate => glutathione (module M00118, complete in this genome)]
(1) L-Glutamate <=> gamma-L-Glutamyl-L-cysteine. ATP + L-Glutamate + L-Cysteine <=> ADP + Orthophosphate + gamma-L-Glutamyl-L-cysteine (R00894, EC 6.3.2.2). Catalysed by glutamate---cysteine ligase: DO74_2877.
(2) gamma-L-Glutamyl-L-cysteine <=> Glutathione. ATP + gamma-L-Glutamyl-L-cysteine + Glycine <=> ADP + Orthophosphate + Glutathione (R00497, EC 6.3.2.3). Catalysed by glutathione synthase: gshB (DO74_1911).

[CAM (Crassulacean acid metabolism), light (module M00169, complete in this genome)]
(1) (S)-Malate <=> Pyruvate + CO2. (S)-Malate + NADP+ <=> Pyruvate + CO2 + NADPH + H+ (R00216, EC 1.1.1.40). Catalysed by malate dehydrogenase (oxaloacetate-decarboxylating)(NADP+): DO74_1718, DO74_1719, dme (DO74_867).
(2) Pyruvate <=> Phosphoenolpyruvate. ATP + Pyruvate + Orthophosphate <=> AMP + Phosphoenolpyruvate + Diphosphate (R00206, EC 2.7.9.1). Catalysed by pyruvate, orthophosphate dikinase: ppdK (DO74_1356).

[Proline degradation, proline => glutamate (module M00970, complete in this genome)]
(1) L-Proline <=> (S)-1-Pyrroline-5-carboxylate. L-Proline + Quinone <=> (S)-1-Pyrroline-5-carboxylate + Hydroquinone (R01253, EC 1.5.5.2). Catalysed by RHH-type transcriptional regulator, proline utilization regulon repressor / proline dehydrogenase / delta 1-pyrroline-5-carboxylate dehydrogenase: DO74_2912.
(2) (S)-1-Pyrroline-5-carboxylate <=> L-Glutamate 5-semialdehyde. L-Glutamate 5-semialdehyde <=> (S)-1-Pyrroline-5-carboxylate + H2O (R03314). Non-enzymatic.
(3) L-Glutamate 5-semialdehyde <=> L-Glutamate. L-Glutamate 5-semialdehyde + NADP+ + H2O <=> L-Glutamate + NADPH + H+ (R13148, EC 1.2.1.88). Catalysed by RHH-type transcriptional regulator, proline utilization regulon repressor / proline dehydrogenase / delta 1-pyrroline-5-carboxylate dehydrogenase: DO74_2912.

[beta-Oxidation (module M00087, partly present)]
(1) Palmitoyl-CoA <=> trans-Hexadec-2-enoyl-CoA. Palmitoyl-CoA + FAD <=> trans-Hexadec-2-enoyl-CoA + FADH2 (R01279, EC 1.3.8.7). Catalysed by acyl-CoA dehydrogenase: DO74_2842.
(2) trans-Hexadec-2-enoyl-CoA <=> (S)-3-Hydroxyhexadecanoyl-CoA. (S)-3-Hydroxyhexadecanoyl-CoA <=> trans-Hexadec-2-enoyl-CoA + H2O (R04738, EC 4.2.1.17). Catalysed by enoyl-CoA hydratase: DO74_1861, DO74_2564; 3-hydroxyacyl-CoA dehydrogenase / enoyl-CoA hydratase / 3-hydroxybutyryl-CoA epimerase: DO74_2846.
(3) (S)-3-Hydroxyhexadecanoyl-CoA <=> 3-Oxopalmitoyl-CoA. (S)-3-Hydroxyhexadecanoyl-CoA + NAD+ <=> 3-Oxopalmitoyl-CoA + NADH + H+ (R04737, EC 1.1.1.35). Catalysed by 3-hydroxyacyl-CoA dehydrogenase / enoyl-CoA hydratase / 3-hydroxybutyryl-CoA epimerase: DO74_2846.
(4) 3-Oxopalmitoyl-CoA <=> Tetradecanoyl-CoA + Acetyl-CoA. Reaction R03991. No gene is listed for this step.
(5) Tetradecanoyl-CoA <=> trans-Tetradec-2-enoyl-CoA. Tetradecanoyl-CoA + FAD <=> trans-Tetradec-2-enoyl-CoA + FADH2 (R03990, EC 1.3.8.7). Catalysed by acyl-CoA dehydrogenase: DO74_2842.
(6) trans-Tetradec-2-enoyl-CoA <=> (S)-3-Hydroxytetradecanoyl-CoA. (S)-3-Hydroxytetradecanoyl-CoA <=> trans-Tetradec-2-enoyl-CoA + H2O (R04740, EC 4.2.1.17). Catalysed by enoyl-CoA hydratase: DO74_1861, DO74_2564; 3-hydroxyacyl-CoA dehydrogenase / enoyl-CoA hydratase / 3-hydroxybutyryl-CoA epimerase: DO74_2846.
(7) (S)-3-Hydroxytetradecanoyl-CoA <=> 3-Oxotetradecanoyl-CoA. (S)-3-Hydroxytetradecanoyl-CoA + NAD+ <=> 3-Oxotetradecanoyl-CoA + NADH (R04739, EC 1.1.1.35). Catalysed by 3-hydroxyacyl-CoA dehydrogenase / enoyl-CoA hydratase / 3-hydroxybutyryl-CoA epimerase: DO74_2846.
(8) 3-Oxotetradecanoyl-CoA <=> Lauroyl-CoA + Acetyl-CoA. Reaction R03858. No gene is listed for this step.
(9) Lauroyl-CoA <=> 2-trans-Dodecenoyl-CoA. Lauroyl-CoA + FAD <=> 2-trans-Dodecenoyl-CoA + FADH2 (R03857, EC 1.3.8.7). Catalysed by acyl-CoA dehydrogenase: DO74_2842.
(10) 2-trans-Dodecenoyl-CoA <=> (S)-3-Hydroxydodecanoyl-CoA. (S)-3-Hydroxydodecanoyl-CoA <=> 2-trans-Dodecenoyl-CoA + H2O (R04170, EC 4.2.1.17). Catalysed by enoyl-CoA hydratase: DO74_1861, DO74_2564; 3-hydroxyacyl-CoA dehydrogenase / enoyl-CoA hydratase / 3-hydroxybutyryl-CoA epimerase: DO74_2846.
(11) (S)-3-Hydroxydodecanoyl-CoA <=> 3-Oxododecanoyl-CoA. (S)-3-Hydroxydodecanoyl-CoA + NAD+ <=> 3-Oxododecanoyl-CoA + NADH + H+ (R04741, EC 1.1.1.35). Catalysed by 3-hydroxyacyl-CoA dehydrogenase / enoyl-CoA hydratase / 3-hydroxybutyryl-CoA epimerase: DO74_2846.
(12) 3-Oxododecanoyl-CoA <=> Decanoyl-CoA + Acetyl-CoA. Reaction R04742. No gene is listed for this step.
(13) Decanoyl-CoA <=> trans-Dec-2-enoyl-CoA. Decanoyl-CoA + FAD <=> trans-Dec-2-enoyl-CoA + FADH2 (R04754, EC 1.3.8.7). Catalysed by acyl-CoA dehydrogenase: DO74_2842.
(14) trans-Dec-2-enoyl-CoA <=> (S)-Hydroxydecanoyl-CoA. (S)-Hydroxydecanoyl-CoA <=> trans-Dec-2-enoyl-CoA + H2O (R04744, EC 4.2.1.17). Catalysed by enoyl-CoA hydratase: DO74_1861, DO74_2564; 3-hydroxyacyl-CoA dehydrogenase / enoyl-CoA hydratase / 3-hydroxybutyryl-CoA epimerase: DO74_2846.
(15) (S)-Hydroxydecanoyl-CoA <=> 3-Oxodecanoyl-CoA. Reaction R04743. No gene is listed for this step.
(16) 3-Oxodecanoyl-CoA <=> Octanoyl-CoA + Acetyl-CoA. Reaction R03778. No gene is listed for this step.
(17) Octanoyl-CoA <=> trans-Oct-2-enoyl-CoA. Octanoyl-CoA + FAD <=> trans-Oct-2-enoyl-CoA + FADH2 (R03777, EC 1.3.8.7). Catalysed by acyl-CoA dehydrogenase: DO74_2842.
(18) trans-Oct-2-enoyl-CoA <=> (S)-3-Hydroxyoctanoyl-CoA. (S)-3-Hydroxyoctanoyl-CoA <=> trans-Oct-2-enoyl-CoA + H2O (R04746, EC 4.2.1.17). Catalysed by enoyl-CoA hydratase: DO74_1861, DO74_2564; 3-hydroxyacyl-CoA dehydrogenase / enoyl-CoA hydratase / 3-hydroxybutyryl-CoA epimerase: DO74_2846.
(19) (S)-3-Hydroxyoctanoyl-CoA <=> 3-Oxooctanoyl-CoA. (S)-3-Hydroxyoctanoyl-CoA + NAD+ <=> 3-Oxooctanoyl-CoA + NADH + H+ (R04745, EC 1.1.1.35). Catalysed by 3-hydroxyacyl-CoA dehydrogenase / enoyl-CoA hydratase / 3-hydroxybutyryl-CoA epimerase: DO74_2846.
(20) 3-Oxooctanoyl-CoA <=> Hexanoyl-CoA + Acetyl-CoA. Reaction R04747. No gene is listed for this step.
(21) Hexanoyl-CoA <=> trans-Hex-2-enoyl-CoA. Hexanoyl-CoA + FAD <=> trans-Hex-2-enoyl-CoA + FADH2 (R04751, EC 1.3.8.1, 1.3.8.7). Catalysed by butyryl-CoA dehydrogenase: DO74_3167; acyl-CoA dehydrogenase: DO74_2842.
(22) trans-Hex-2-enoyl-CoA <=> (S)-Hydroxyhexanoyl-CoA. (S)-Hydroxyhexanoyl-CoA <=> trans-Hex-2-enoyl-CoA + H2O (R04749, EC 4.2.1.17). Catalysed by enoyl-CoA hydratase: DO74_1861, DO74_2564; 3-hydroxyacyl-CoA dehydrogenase / enoyl-CoA hydratase / 3-hydroxybutyryl-CoA epimerase: DO74_2846.
(23) (S)-Hydroxyhexanoyl-CoA <=> 3-Oxohexanoyl-CoA. (S)-Hydroxyhexanoyl-CoA + NAD+ <=> 3-Oxohexanoyl-CoA + NADH + H+ (R04748, EC 1.1.1.35). Catalysed by 3-hydroxyacyl-CoA dehydrogenase / enoyl-CoA hydratase / 3-hydroxybutyryl-CoA epimerase: DO74_2846.
(24) 3-Oxohexanoyl-CoA <=> Butanoyl-CoA + Acetyl-CoA. Acetyl-CoA + Butanoyl-CoA <=> CoA + 3-Oxohexanoyl-CoA (R01177, EC 2.3.1.9). Catalysed by acetyl-CoA C-acetyltransferase: phbA (DO74_162), DO74_2845, DO74_3166.
(25) Butanoyl-CoA <=> Crotonoyl-CoA. Butanoyl-CoA + FAD <=> FADH2 + Crotonoyl-CoA (R01175, EC 1.3.8.1, 1.3.8.7). Catalysed by butyryl-CoA dehydrogenase: DO74_3167; acyl-CoA dehydrogenase: DO74_2842.
(26) Crotonoyl-CoA <=> (S)-3-Hydroxybutanoyl-CoA. (S)-3-Hydroxybutanoyl-CoA <=> Crotonoyl-CoA + H2O (R03026, EC 4.2.1.150, 4.2.1.17). Catalysed by enoyl-CoA hydratase: DO74_1861, DO74_2564; short-chain-enoyl-CoA hydratase: DO74_1996; 3-hydroxyacyl-CoA dehydrogenase / enoyl-CoA hydratase / 3-hydroxybutyryl-CoA epimerase: DO74_2846.
(27) (S)-3-Hydroxybutanoyl-CoA <=> Acetoacetyl-CoA. (S)-3-Hydroxybutanoyl-CoA + NAD+ <=> Acetoacetyl-CoA + NADH + H+ (R01975, EC 1.1.1.35). Catalysed by 3-hydroxyacyl-CoA dehydrogenase / enoyl-CoA hydratase / 3-hydroxybutyryl-CoA epimerase: DO74_2846.
(28) Acetoacetyl-CoA <=> Acetyl-CoA. 2 Acetyl-CoA <=> CoA + Acetoacetyl-CoA (R00238, EC 2.3.1.9). Catalysed by acetyl-CoA C-acetyltransferase: phbA, DO74_2845, DO74_3166.

[Reductive pentose phosphate cycle (Calvin cycle) (module M00165, partly present)]
(1) CO2 + D-Ribulose 1,5-bisphosphate <=> 3-Phospho-D-glycerate. Reaction R00024. No gene is listed for this step.
(2) 3-Phospho-D-glycerate <=> 3-Phospho-D-glyceroyl phosphate. Reaction R01512 (DO74_198), as in step 4 of module M00003.
(3) 3-Phospho-D-glyceroyl phosphate <=> D-Glyceraldehyde 3-phosphate. Reaction R01061 (gap), as in step 5 of module M00003.
(4) D-Glyceraldehyde 3-phosphate <=> Glycerone phosphate. Reaction R01015 (tpiA), as in step 6 of module M00003.
(5) D-Glyceraldehyde 3-phosphate + Glycerone phosphate <=> D-Fructose 1,6-bisphosphate. Reaction R01068 (fba), as in step 7 of module M00003.
(6) D-Fructose 1,6-bisphosphate <=> D-Fructose 6-phosphate. Reaction R00762 (DO74_2774, glpX), as in step 8 of module M00003.
(7) D-Fructose 6-phosphate + D-Glyceraldehyde 3-phosphate <=> D-Erythrose 4-phosphate + D-Xylulose 5-phosphate. Reaction R01067 (tkt), as in step 8 of module M00004.
(8) D-Erythrose 4-phosphate + Glycerone phosphate <=> Sedoheptulose 1,7-bisphosphate. Sedoheptulose 1,7-bisphosphate <=> Glycerone phosphate + D-Erythrose 4-phosphate (R01829, EC 4.1.2.13). Catalysed by fructose-bisphosphate aldolase, class II: fba.
(9) From the product of step 7: D-Erythrose 4-phosphate + D-Fructose 6-phosphate <=> Sedoheptulose 7-phosphate + D-Glyceraldehyde 3-phosphate. Reaction R08575 (fsa), as in step 7 of module M00004.
(10) From the product of step 8: Sedoheptulose 1,7-bisphosphate <=> Sedoheptulose 7-phosphate. Sedoheptulose 1,7-bisphosphate + H2O <=> Sedoheptulose 7-phosphate + Orthophosphate (R01845, EC 3.1.3.11, 3.1.3.37). Catalysed by fructose-1,6-bisphosphatase II / sedoheptulose-1,7-bisphosphatase: glpX.
(11) Sedoheptulose 7-phosphate + D-Glyceraldehyde 3-phosphate <=> D-Ribose 5-phosphate + D-Xylulose 5-phosphate. Reaction R01641 (tkt), as in step 6 of module M00004.
(12) D-Ribose 5-phosphate <=> D-Ribulose 5-phosphate. Reaction R01056 (rpiA), as in step 5 of module M00004.
(13) From the product of step 11: D-Xylulose 5-phosphate <=> D-Ribulose 5-phosphate. Reaction R01529 (rpe), as in step 4 of module M00004.
(14) D-Ribulose 5-phosphate <=> D-Ribulose 1,5-bisphosphate. Reaction R01523. No gene is listed for this step.

[Cobalamin biosynthesis, anaerobic, uroporphyrinogen III => sirohydrochlorin => cobyrinate a,c-diamide (module M00924, partly present)]
(1) Uroporphyrinogen III <=> Precorrin 2. 2 S-Adenosyl-L-methionine + Uroporphyrinogen III <=> 2 S-Adenosyl-L-homocysteine + Precorrin 2 (R03194, EC 2.1.1.107). Catalysed by uroporphyrin-III C-methyltransferase / precorrin-2 dehydrogenase / sirohydrochlorin ferrochelatase: cobA (DO74_1688); uroporphyrin-III C-methyltransferase: cobA (DO74_598).
(2) Precorrin 2 <=> Sirohydrochlorin. Precorrin 2 + NAD+ <=> Sirohydrochlorin + NADH + H+ (R03947, EC 1.3.1.76). Catalysed by uroporphyrin-III C-methyltransferase / precorrin-2 dehydrogenase / sirohydrochlorin ferrochelatase: cobA.
(3) Sirohydrochlorin <=> Cobalt-sirohydrochlorin. Reaction R05807. No gene is listed for this step.
(4) Cobalt-sirohydrochlorin <=> Cobalt-factor III. Cobalt-sirohydrochlorin + S-Adenosyl-L-methionine <=> Cobalt-factor III + S-Adenosyl-L-homocysteine (R05808, EC 2.1.1.151). Catalysed by precorrin-2/cobalt-factor-2 C20-methyltransferase: cobI (DO74_607).
(5) Cobalt-factor III <=> Cobalt-precorrin 4. S-Adenosyl-L-methionine + Cobalt-factor III + Reduced acceptor <=> S-Adenosyl-L-homocysteine + Cobalt-precorrin 4 + Acceptor (R11580, EC 2.1.1.272). Catalysed by precorrin-3B C17-methyltransferase / cobalt-factor III methyltransferase: DO74_594; cobalt-precorrin 5A hydrolase / cobalt-factor III methyltransferase / precorrin-3B C17-methyltransferase: cobJ (DO74_606).
(6) Cobalt-precorrin 4 <=> Cobalt-precorrin 5A. Cobalt-precorrin 4 + S-Adenosyl-L-methionine <=> Cobalt-precorrin 5A + S-Adenosyl-L-homocysteine (R05810, EC 2.1.1.271). Catalysed by precorrin-4/cobalt-precorrin-4 C11-methyltransferase: cobM (DO74_596).
(7) Cobalt-precorrin 5A <=> Cobalt-precorrin 5B. Cobalt-precorrin 5A + H2O <=> Cobalt-precorrin 5B + Acetaldehyde (R07772, EC 3.7.1.12). Catalysed by cobalt-precorrin 5A hydrolase / cobalt-factor III methyltransferase / precorrin-3B C17-methyltransferase: cobJ.
(8) Cobalt-precorrin 5B <=> Cobalt-precorrin 6. Cobalt-precorrin 5B + S-Adenosyl-L-methionine <=> Cobalt-precorrin 6 + S-Adenosyl-L-homocysteine (R07773, EC 2.1.1.195). Catalysed by cobalt-precorrin-5B (C1)-methyltransferase: cbiD (DO74_597).
(9) Cobalt-precorrin 6 <=> Cobalt-dihydro-precorrin 6. Cobalt-precorrin 6 + NADH + H+ <=> Cobalt-dihydro-precorrin 6 + NAD+ (R05812, EC 1.3.1.106). Catalysed by precorrin-6A/cobalt-precorrin-6A reductase: DO74_595.
(10) Cobalt-dihydro-precorrin 6 <=> Cobalt-precorrin 7. Cobalt-dihydro-precorrin 6 + S-Adenosyl-L-methionine <=> Cobalt-precorrin 7 + S-Adenosyl-L-homocysteine + CO2 (R07774, EC 2.1.1.196). Catalysed by precorrin-6B C5,15-methyltransferase / cobalt-precorrin-6B C5,C15-methyltransferase: cbiT (DO74_610).
(11) Cobalt-precorrin 7 <=> Cobalt-precorrin 8. Cobalt-precorrin 7 + S-Adenosyl-L-methionine <=> Cobalt-precorrin 8 + S-Adenosyl-L-homocysteine (R07775, EC 2.1.1.289). Catalysed by precorrin-6B C5,15-methyltransferase / cobalt-precorrin-6B C5,C15-methyltransferase: cbiT.
(12) Cobalt-precorrin 8 <=> Cobyrinate (R05814, EC 5.4.99.60). Catalysed by precorrin-8X/cobalt-precorrin-8 methylmutase: DO74_608.
(13) Cobyrinate <=> Cob(II)yrinate a,c diamide. Cobyrinate + 2 L-Glutamine + 2 ATP + 2 H2O <=> Cob(II)yrinate a,c diamide + 2 L-Glutamate + 2 ADP + 2 Orthophosphate (R05815, EC 6.3.5.11). Catalysed by cobyrinic acid a,c-diamide synthase: cobB (DO74_599).

[Heme biosynthesis, plants and bacteria, glutamate => heme (module M00121, partly present)]
(1) L-Glutamate <=> L-Glutamyl-tRNA(Glu). tRNA(Glu) + L-Glutamate + ATP <=> L-Glutamyl-tRNA(Glu) + Diphosphate + AMP (R05578, EC 6.1.1.17). Catalysed by glutamyl-tRNA synthetase: gltX (DO74_739), gltX (DO74_868).
(2) L-Glutamyl-tRNA(Glu) <=> (S)-4-Amino-5-oxopentanoate. Reaction R04109. No gene is listed for this step.
(3) (S)-4-Amino-5-oxopentanoate <=> 5-Aminolevulinate. 5-Aminolevulinate <=> (S)-4-Amino-5-oxopentanoate (R02272, EC 5.4.3.8). Catalysed by glutamate-1-semialdehyde 2,1-aminomutase: DO74_2543.
(4) 5-Aminolevulinate <=> Porphobilinogen. 2 5-Aminolevulinate <=> Porphobilinogen + 2 H2O (R00036, EC 4.2.1.24). Catalysed by porphobilinogen synthase: hemB (DO74_1112).
(5) Porphobilinogen <=> Hydroxymethylbilane. 4 Porphobilinogen + H2O <=> Hydroxymethylbilane + 4 Ammonia (R00084, EC 2.5.1.61). Catalysed by hydroxymethylbilane synthase: hemC (DO74_57).
(6) Hydroxymethylbilane <=> Uroporphyrinogen III. Hydroxymethylbilane <=> Uroporphyrinogen III + H2O (R03165, EC 4.2.1.75). Catalysed by uroporphyrinogen-III synthase: DO74_58.
(7) Uroporphyrinogen III <=> Coproporphyrinogen III. Uroporphyrinogen III <=> Coproporphyrinogen III + 4 CO2 (R03197, EC 4.1.1.37). Catalysed by uroporphyrinogen decarboxylase: hemE (DO74_1975).
(8) Coproporphyrinogen III <=> Protoporphyrinogen IX. Coproporphyrinogen III + Oxygen <=> Protoporphyrinogen IX + 2 CO2 + 2 H2O (R03220, EC 1.3.3.3). Catalysed by coproporphyrinogen III oxidase: DO74_367. Alternatively: Coproporphyrinogen III + 2 S-Adenosyl-L-methionine <=> Protoporphyrinogen IX + 2 CO2 + 2 L-Methionine + 2 5'-Deoxyadenosine (R06895, EC 1.3.98.3). Catalysed by oxygen-independent coproporphyrinogen III oxidase: hemN (DO74_1213), hemN (DO74_2444).
(9) Protoporphyrinogen IX <=> Protoporphyrin. Protoporphyrinogen IX + 3 Acceptor <=> Protoporphyrin + 3 Reduced acceptor (R12605, EC 1.3.99.-). Catalysed by protoporphyrinogen IX oxidase: DO74_1976.
(10) Protoporphyrin <=> Heme. Protoporphyrin + Fe2+ <=> Heme + 2 H+ (R00310, EC 4.98.1.1). Catalysed by protoporphyrin/coproporphyrin ferrochelatase: hemH (DO74_2370).

[Cobalamin biosynthesis, aerobic, uroporphyrinogen III => precorrin 2 => cobyrinate a,c-diamide (module M00925, partly present)]
(1) Uroporphyrinogen III <=> Precorrin 2. Reaction R03194 (cobA), as in step 1 of module M00924.
(2) Precorrin 2 <=> Precorrin 3A. S-Adenosyl-L-methionine + Precorrin 2 <=> S-Adenosyl-L-homocysteine + Precorrin 3A + H+ (R03948, EC 2.1.1.130). Catalysed by precorrin-2/cobalt-factor-2 C20-methyltransferase: cobI.
(3) Precorrin 3A <=> Precorrin 3B. Precorrin 3A + Oxygen + NADH + H+ <=> Precorrin 3B + NAD+ + H2O (R05217, EC 1.14.13.83). Catalysed by precorrin-3B synthase: cobG (DO74_609).
(4) Precorrin 3B <=> Precorrin 4. S-Adenosyl-L-methionine + Precorrin 3B <=> S-Adenosyl-L-homocysteine + Precorrin 4 (R05180, EC 2.1.1.131). Catalysed by precorrin-3B C17-methyltransferase / cobalt-factor III methyltransferase: DO74_594; cobalt-precorrin 5A hydrolase / cobalt-factor III methyltransferase / precorrin-3B C17-methyltransferase: cobJ.
(5) Precorrin 4 <=> Precorrin 5. S-Adenosyl-L-methionine + Precorrin 4 <=> S-Adenosyl-L-homocysteine + Precorrin 5 (R05181, EC 2.1.1.133). Catalysed by precorrin-4/cobalt-precorrin-4 C11-methyltransferase: cobM.
(6) Precorrin 5 <=> Precorrin 6X. Reaction R05219. No gene is listed for this step.
(7) Precorrin 6X <=> Precorrin 6Y. Precorrin 6Y + NADP+ <=> Precorrin 6X + NADPH + H+ (R05150, EC 1.3.1.54). Catalysed by precorrin-6A/cobalt-precorrin-6A reductase: DO74_595.
(8) Precorrin 6Y <=> Precorrin 8X. 2 S-Adenosyl-L-methionine + Precorrin 6Y <=> 2 S-Adenosyl-L-homocysteine + Precorrin 8X + CO2 (R05149, EC 2.1.1.132). Catalysed by precorrin-6B C5,15-methyltransferase / cobalt-precorrin-6B C5,C15-methyltransferase: cbiT.
(9) Precorrin 8X <=> Hydrogenobyrinate (R05177, EC 5.4.99.61). Catalysed by precorrin-8X/cobalt-precorrin-8 methylmutase: DO74_608.
(10) Hydrogenobyrinate <=> Hydrogenobyrinate a,c diamide. Hydrogenobyrinate + 2 L-Glutamine + 2 ATP + 2 H2O <=> Hydrogenobyrinate a,c diamide + 2 Orthophosphate + 2 L-Glutamate + 2 ADP (R05224, EC 6.3.5.9). Catalysed by cobyrinic acid a,c-diamide synthase: cobB.
(11) Hydrogenobyrinate a,c diamide <=> Cob(II)yrinate a,c diamide. Hydrogenobyrinate a,c diamide + Cobalt ion + ATP + H2O <=> Cob(II)yrinate a,c diamide + Orthophosphate + ADP + H+ (R05227, EC 6.6.1.2). Catalysed by cobaltochelatase CobN: cobN (DO74_589); cobaltochelatase CobS: cobS (DO74_2019); cobaltochelatase CobT: cobT (DO74_2020).

[KDO2-lipid A biosynthesis, Raetz pathway, LpxL-LpxM type (module M00060, partly present)]
(1) UDP-N-acetyl-alpha-D-glucosamine <=> UDP-3-O-(3-hydroxytetradecanoyl)-N-acetylglucosamine. (3R)-3-Hydroxytetradecanoyl-[acyl-carrier protein] + UDP-N-acetyl-alpha-D-glucosamine <=> Acyl-carrier protein + UDP-3-O-(3-hydroxytetradecanoyl)-N-acetylglucosamine (R04567, EC 2.3.1.129). Catalysed by UDP-N-acetylglucosamine acyltransferase: lpxA (DO74_735).
(2) UDP-3-O-(3-hydroxytetradecanoyl)-N-acetylglucosamine <=> UDP-3-O-(3-hydroxytetradecanoyl)-D-glucosamine. UDP-3-O-(3-hydroxytetradecanoyl)-N-acetylglucosamine + H2O <=> UDP-3-O-(3-hydroxytetradecanoyl)-D-glucosamine + Acetate (R04587, EC 3.5.1.108). Catalysed by UDP-3-O-[3-hydroxymyristoyl] N-acetylglucosamine deacetylase: lpxC (DO74_482).
(3) UDP-3-O-(3-hydroxytetradecanoyl)-D-glucosamine <=> UDP-2,3-bis(3-hydroxytetradecanoyl)glucosamine. UDP-3-O-(3-hydroxytetradecanoyl)-D-glucosamine + (3R)-3-Hydroxytetradecanoyl-[acyl-carrier protein] <=> UDP-2,3-bis(3-hydroxytetradecanoyl)glucosamine + Acyl-carrier protein (R04550, EC 2.3.1.191). Catalysed by UDP-3-O-[3-hydroxymyristoyl] glucosamine N-acyltransferase: lpxD (DO74_733).
(4) UDP-2,3-bis(3-hydroxytetradecanoyl)glucosamine <=> Lipid X. UDP-2,3-bis(3-hydroxytetradecanoyl)glucosamine + H2O <=> UMP + Lipid X (R04549, EC 3.6.1.54). Catalysed by UDP-2,3-diacylglucosamine hydrolase: DO74_736.
(5) UDP-2,3-bis(3-hydroxytetradecanoyl)glucosamine + Lipid X <=> Lipid A disaccharide. UDP-2,3-bis(3-hydroxytetradecanoyl)glucosamine + Lipid X <=> UDP + Lipid A disaccharide (R04606, EC 2.4.1.182). Catalysed by lipid-A-disaccharide synthase: lpxB (DO74_737).
(6) Lipid A disaccharide <=> 2,3,2'3'-Tetrakis(3-hydroxytetradecanoyl)-D-glucosaminyl-1,6-beta-D-glucosamine 1,4'-bisphosphate. ATP + Lipid A disaccharide <=> ADP + 2,3,2'3'-Tetrakis(3-hydroxytetradecanoyl)-D-glucosaminyl-1,6-beta-D-glucosamine 1,4'-bisphosphate (R04657, EC 2.7.1.130). Catalysed by tetraacyldisaccharide 4'-kinase: lpxK (DO74_2241).
(7) 2,3,2'3'-Tetrakis(3-hydroxytetradecanoyl)-D-glucosaminyl-1,6-beta-D-glucosamine 1,4'-bisphosphate <=> 3-Deoxy-D-manno-octulosonyl-lipid IV(A). 2,3,2'3'-Tetrakis(3-hydroxytetradecanoyl)-D-glucosaminyl-1,6-beta-D-glucosamine 1,4'-bisphosphate + CMP-3-deoxy-D-manno-octulosonate <=> 3-Deoxy-D-manno-octulosonyl-lipid IV(A) + CMP (R04658, EC 2.4.99.12). Catalysed by 3-deoxy-D-manno-octulosonic-acid transferase: DO74_2242.
(8) 3-Deoxy-D-manno-octulosonyl-lipid IV(A) <=> KDO2-lipid IVA. 3-Deoxy-D-manno-octulosonyl-lipid IV(A) + CMP-3-deoxy-D-manno-octulosonate <=> KDO2-lipid IVA + CMP (R05074, EC 2.4.99.13). Catalysed by 3-deoxy-D-manno-octulosonic-acid transferase: DO74_2242.
(9) KDO2-lipid IVA <=> Lauroyl-KDO2-lipid IV(A). Dodecanoyl-[acyl-carrier protein] + KDO2-lipid IVA <=> Lauroyl-KDO2-lipid IV(A) + Acyl-carrier protein (R05146, EC 2.3.1.241). Catalysed by Kdo2-lipid IVA lauroyltransferase/acyltransferase: DO74_1026.
(10) Lauroyl-KDO2-lipid IV(A) <=> KDO2-lipid A. Reaction R05075. No gene is listed for this step.

[Cobalamin biosynthesis, cobyrinate a,c-diamide => cobalamin (module M00122, partly present)]
(1) Cob(II)yrinate a,c diamide <=> Adenosyl cobyrinate a,c diamide. 2 ATP + 2 Cob(II)yrinate a,c diamide + [Reduced NADPH---hemoprotein reductase] <=> 2 Triphosphate + 2 Adenosyl cobyrinate a,c diamide + [Oxidized NADPH---hemoprotein reductase] (R12184, EC 2.5.1.17). Catalysed by cob(I)alamin adenosyltransferase: DO74_2064; cob(I)alamin adenosyltransferase: cobO (DO74_590).
(2) Adenosyl cobyrinate a,c diamide <=> Adenosyl cobyrinate hexaamide. Adenosyl cobyrinate a,c diamide + 4 L-Glutamine + 4 ATP + 4 H2O <=> Adenosyl cobyrinate hexaamide + 4 L-Glutamate + 4 Orthophosphate + 4 ADP (R05225, EC 6.3.5.10). Catalysed by adenosylcobyric acid synthase: cobQ (DO74_584).
